Pathway: Ascorbate and aldarate metabolism - Cellvibrio sp. KY-YJ-3
KEGG pathway cek00053
Organism: Cellvibrio sp. KY-YJ-3 (Prokaryotes > Bacteria > other Gammaproteobacteria > Cellvibrio)
Derived from the reference map by orthology, which does not show that the pathway is active here.
Class: Metabolism > Carbohydrate metabolism

UDP-GlcA/GalA biosynthesis, UDP-Glc => UDP-GlcA => UDP-GalA (module M00999, complete in this genome)
1) UDP-glucose => UDP-glucuronate. UDP-glucose + H2O + 2 NAD+ <=> UDP-glucuronate + 2 NADH + 2 H+ (R00286, EC 1.1.1.22). Catalysed by UDPglucose 6-dehydrogenase: D0B88_02965.
2) UDP-glucuronate <=> UDP-D-galacturonate (R01385, EC 5.1.3.6). Catalysed by UDP-glucuronate 4-epimerase: D0B88_02940.

Further reactions
L-Gulonate <=> L-Gulono-1,4-lactone. L-Gulono-1,4-lactone + H2O <=> L-Gulonate (R02933, EC 3.1.1.17). Catalysed by gluconolactonase: D0B88_11745, D0B88_13090, D0B88_02230.
L-Ribulose 5-phosphate <=> D-Xylulose 5-phosphate (R05850, EC 5.1.3.4). Catalysed by L-ribulose-5-phosphate 4-epimerase: D0B88_18750.
L-Galactose => L-Galactono-1,4-lactone. L-Galactose + NAD+ <=> L-Galactono-1,4-lactone + NADH + H+ (R07675, EC 1.1.1.122). Catalysed by D-threo-aldose 1-dehydrogenase: D0B88_08155.
5-Dehydro-4-deoxy-D-glucarate <=> 2,5-Dioxopentanoate. 5-Dehydro-4-deoxy-D-glucarate <=> 2,5-Dioxopentanoate + H2O + CO2 (R02279, EC 4.2.1.41). Catalysed by 5-dehydro-4-deoxyglucarate dehydratase: kdgD (D0B88_00025).
2,5-Dioxopentanoate <=> 2-Oxoglutarate. 2,5-Dioxopentanoate + NADP+ + H2O <=> 2-Oxoglutarate + NADPH + H+ (R00264, EC 1.2.1.26). Catalysed by 2,5-dioxopentanoate dehydrogenase: D0B88_00020.
L-Arabinonate <=> 2-Dehydro-3-deoxy-L-arabinonate. L-Arabinonate <=> 2-Dehydro-3-deoxy-L-arabinonate + H2O (R02522, EC 4.2.1.25). Catalysed by L-arabonate dehydrase: D0B88_18770.
D-Galactarate <=> 5-Dehydro-4-deoxy-D-glucarate. D-Galactarate <=> 5-Dehydro-4-deoxy-D-glucarate + H2O (R05608, EC 4.2.1.42). Catalysed by galactarate dehydratase: garD (D0B88_00030).

Modules complete in this genome
UDP-GlcA/GalA biosynthesis, UDP-Glc => UDP-GlcA => UDP-GalA (M00999)
